succinateanerobicNO3 (SBRG/MetPath): Purine and Pyrimidine Biosynthesis
Organism: Escherichia coli str. K-12 substr. MG1655
25 reactions and 22 genes.

reaction | equation | compartment | EC | gene rule | PMID
Phosphoribosylaminoimidazole carboxylase (mutase rxn) | 5-amino-1-(5-phospho-D-ribosyl)imidazole-4-carboxylate <=> 5-phosphoribosyl-5-carboxyaminoimidazole | cytosol | 5.4.99.18 | purE [b0523] | -
Aspartate carbamoyltransferase | L-Aspartate + Carbamoyl phosphate => N-Carbamoyl-L-aspartate + H+ + Phosphate | cytosol | 2.1.3.2 | (pyrI [b4244] and pyrB [b4245]) or pyrB [b4245] | -
Dihydroorotase | (S)-Dihydroorotate + H2O <=> N-Carbamoyl-L-aspartate + H+ | cytosol | 3.5.2.3 | pyrC [b1062] | -
CTP synthase (glutamine) | ATP + L-Glutamine + H2O + UTP => ADP + CTP + L-Glutamate + 2 H+ + Phosphate | cytosol | 6.3.4.2 | pyrG [b2780] | -
Dihydoorotic acid dehydrogenase (quinone8) | (S)-Dihydroorotate + Ubiquinone-8 => Orotate + Ubiquinol-8 | cytosol | - | pyrD [b0945] | -
Orotate phosphoribosyltransferase | Orotidine 5'-phosphate + Diphosphate <=> Orotate + 5-Phospho-alpha-D-ribose 1-diphosphate | cytosol | 2.4.2.10 | pyrE [b3642] | -
Glutamine phosphoribosyldiphosphate amidotransferase | L-Glutamine + H2O + 5-Phospho-alpha-D-ribose 1-diphosphate => L-Glutamate + Diphosphate + 5-Phospho-beta-D-ribosylamine | cytosol | 2.4.2.14 | purF [b2312] | -
Phosphoribosylglycinamide synthase | ATP + Glycine + 5-Phospho-beta-D-ribosylamine <=> ADP + N1-(5-Phospho-D-ribosyl)glycinamide + H+ + Phosphate | cytosol | 6.3.4.13 | purD [b4005] | -
Phosphoribosylglycinamide formyltransferase | 10-Formyltetrahydrofolate + N1-(5-Phospho-D-ribosyl)glycinamide <=> N2-Formyl-N1-(5-phospho-D-ribosyl)glycinamide + H+ + 5,6,7,8-Tetrahydrofolate | cytosol | 2.1.2.2 | purN [b2500] | -
Phosphoribosylformylglycinamidine synthase | ATP + N2-Formyl-N1-(5-phospho-D-ribosyl)glycinamide + L-Glutamine + H2O => ADP + 2-(Formamido)-N1-(5-phospho-D-ribosyl)acetamidine + L-Glutamate + H+ + Phosphate | cytosol | 6.3.5.3 | purL [b2557] | -
Phosphoribosylaminoimidazole synthase | ATP + 2-(Formamido)-N1-(5-phospho-D-ribosyl)acetamidine => ADP + 5-amino-1-(5-phospho-D-ribosyl)imidazole + 2 H+ + Phosphate | cytosol | 6.3.3.1 | purM [b2499] | -
Phosphoribosylaminoimidazole carboxylase | 5-amino-1-(5-phospho-D-ribosyl)imidazole + ATP + Bicarbonate => 5-phosphoribosyl-5-carboxyaminoimidazole + ADP + H+ + Phosphate | cytosol | 6.3.4.18 | purK [b0522] | -
Phosphoribosylaminoimidazolecarboxamide formyltransferase | 10-Formyltetrahydrofolate + 5-Amino-1-(5-Phospho-D-ribosyl)imidazole-4-carboxamide <=> 5-Formamido-1-(5-phospho-D-ribosyl)imidazole-4-carboxamide + 5,6,7,8-Tetrahydrofolate | cytosol | 2.1.2.3 | purH [b4006] | -
IMP cyclohydrolase | H2O + IMP <=> 5-Formamido-1-(5-phospho-D-ribosyl)imidazole-4-carboxamide | cytosol | 2.1.2.3, 3.5.4.10 | purH [b4006] | -
GAR transformylase-T | ATP + Formate + N1-(5-Phospho-D-ribosyl)glycinamide => ADP + N2-Formyl-N1-(5-phospho-D-ribosyl)glycinamide + H+ + Phosphate | cytosol | 2.1.2, 2.1.2.- | purT [b1849] | -
Dihydroorotic acid (menaquinone-8) | (S)-Dihydroorotate + Menaquinone 8 => Menaquinol 8 + Orotate | cytosol | - | pyrD [b0945] | -
Orotidine-5'-phosphate decarboxylase | H+ + Orotidine 5'-phosphate => CO2 + UMP | cytosol | 4.1.1.23 | pyrF [b1281] | -
Phosphoribosylaminoimidazolesuccinocarboxamide synthase | 5-amino-1-(5-phospho-D-ribosyl)imidazole-4-carboxylate + L-Aspartate + ATP => (S)-2-[5-Amino-1-(5-phospho-D-ribosyl)imidazole-4-carboxamido]succinate + ADP + H+ + Phosphate | cytosol | 6.3.2.6 | purC [b2476] | -
Adenylosuccinate lyase | (S)-2-[5-Amino-1-(5-phospho-D-ribosyl)imidazole-4-carboxamido]succinate <=> 5-Amino-1-(5-Phospho-D-ribosyl)imidazole-4-carboxamide + Fumarate | cytosol | 4.3.2.2 | purB [b1131] | -
Adenylsuccinate lyase | N6-(1,2-Dicarboxyethyl)-AMP <=> AMP + Fumarate | cytosol | 4.3.2.2 | purB [b1131] | -
Fumarate dependent DHORD | (S)-Dihydroorotate + Fumarate => Orotate + Succinate | cytosol | 1.3.98.1 | - | -
Adenylosuccinate synthase | L-Aspartate + GTP + IMP => N6-(1,2-Dicarboxyethyl)-AMP + GDP + 2 H+ + Phosphate | cytosol | 6.3.4.4 | purA [b4177] | -
GMP reductase | GMP + 2 H+ + NADPH => IMP + NADP+ + Ammonium | cytosol | 1.7.1.7 | guaC [b0104] | -
IMP dehydrogenase | H2O + IMP + NAD+ => H+ + NADH + Xanthosine 5'-phosphate | cytosol | 1.1.1.205 | guaB [b2508] | -
GMP synthase | ATP + L-Glutamine + H2O + Xanthosine 5'-phosphate => AMP + L-Glutamate + GMP + 2 H+ + Diphosphate | cytosol | 6.3.5.2 | guaA [b2507] | -